Transport of unknown mechanism in an organism or community that the file does not name
Subsystem of JX_bin_23_pep (JianfengLiu1/Biohydrogen_GEMs_iMeta), a genome-scale metabolic model of an organism or community that the file does not name. It holds 5 reactions.
The model file names no subsystems; reactions are grouped by the subsystem or pathway that their identifiers have in BiGG, VMH, KEGG or MetaCyc, so a group may be only a fragment of its pathway.

1. HAMt
   Hydroxylamine [extracellular space] -> Hydroxylamine [cytosol]

2. IBUTt
   Isobutyric acid [cytosol] -> Isobutyric acid [extracellular space]

3. Succinate transport via diffusion
   Succinate [extracellular space] <-> Succinate [cytosol]

4. Thiamine transprot (passive - red blood cell)
   Thiamin [extracellular space] <-> Thiamin [cytosol]

5. TMAMt
   Trimethylamine [extracellular space] <-> Trimethylamine [cytosol]